Path2Models BMID000000141259: Polyketide sugar unit biosynthesis
Organism: Alicycliphilus denitrificans (strain DSM 14773 / CIP 107495 / K601)
4 reactions and 8 genes.
The model assigns no subsystems; reactions are grouped by the KEGG pathway of their KEGG reaction, so a group may be only a fragment of its pathway. Arrows are two-way because the pipeline did not curate directions.

reaction | equation | compartment | EC | gene rule | PMID
dTDP-6-deoxy-L-talose:NADP+ 4-oxidoreductase | H(+) + dTDP-4-dehydro-6-deoxy-L-mannose(2-) + NADPH ⇌ NADP(+) + dTDP-6-deoxy-beta-L-mannose | intracellular | 1.1.1.133, 1.1.1.134 | Alide2_0608 or MetaCyc_GHU6_613_MONOMER | -
dTDP-4-dehydro-6-deoxy-D-glucose 3,5-epimerase | dTDP-4-dehydro-6-deoxy-L-mannose(2-) ⇌ dTDP-4-dehydro-6-deoxy-alpha-D-glucose | intracellular | 5.1.3.13 | Alide2_0610 or MetaCyc_GHU6_615_MONOMER | -
dTDPglucose 4,6-hydro-lyase | H2O + dTDP-4-dehydro-6-deoxy-alpha-D-glucose ⇌ dTDP-alpha-D-glucose | intracellular | 4.2.1.46 | Alide2_0607 or MetaCyc_GHU6_612_MONOMER | -
dTTP:alpha-D-glucose-1-phosphate thymidylyltransferase | H(+) + diphosphate(3-) + dTDP-alpha-D-glucose ⇌ H(+) + dTTP(3-) + alpha-D-glucose 1-phosphate(2-) | intracellular | 2.7.7.24, 2.7.7.33 | Alide2_0609 or MetaCyc_GHU6_614_MONOMER | -